# Glycolysis / Gluconeogenesis - Shewanella baltica OS117
KEGG pathway sbs00010
Organism: Shewanella baltica OS117 (Prokaryotes > Bacteria > other Gammaproteobacteria > Shewanella)
The steps and any description are KEGG's general ones. This genome's genes are matched to them by orthology.
Class: Metabolism > Carbohydrate metabolism

Glycolysis is the process of converting glucose into pyruvate and generating small amounts of ATP (energy) and NADH (reducing power). It is a central pathway that produces important precursor metabolites: six-carbon compounds of glucose-6P and fructose-6P and three-carbon compounds of glycerone-P, glyceraldehyde-3P, glycerate-3P, phosphoenolpyruvate, and pyruvate. Acetyl-CoA, another important precursor metabolite, is produced by oxidative decarboxylation of pyruvate. When the enzyme genes of this pathway are examined in completely sequenced genomes, the reaction steps of three-carbon compounds from glycerone-P to pyruvate form a conserved core module, which is found in almost all organisms and which sometimes contains operon structures in bacterial genomes. Gluconeogenesis is a synthesis pathway of glucose from noncarbohydrate precursors. It is essentially a reversal of glycolysis with minor variations of alternative paths.

Gluconeogenesis, oxaloacetate => fructose-6P (module M00003, complete in this genome)
(1) Oxaloacetate => Phosphoenolpyruvate. ATP + Oxaloacetate <=> ADP + Phosphoenolpyruvate + CO2 (R00341, EC 4.1.1.49). Catalysed by phosphoenolpyruvate carboxykinase (ATP): Sbal117_4379.
(2) Phosphoenolpyruvate <=> 2-Phospho-D-glycerate. 2-Phospho-D-glycerate <=> Phosphoenolpyruvate + H2O (R00658, EC 4.2.1.11). Catalysed by enolase 1/2/3: Sbal117_3268.
(3) 2-Phospho-D-glycerate <=> 3-Phospho-D-glycerate (R01518, EC 5.4.2.12). Catalysed by 2,3-bisphosphoglycerate-independent phosphoglycerate mutase: Sbal117_4496.
(4) 3-Phospho-D-glycerate <=> 3-Phospho-D-glyceroyl phosphate. ATP + 3-Phospho-D-glycerate <=> ADP + 3-Phospho-D-glyceroyl phosphate (R01512, EC 2.7.2.3). Catalysed by phosphoglycerate kinase: Sbal117_0924.
(5) 3-Phospho-D-glyceroyl phosphate <=> D-Glyceraldehyde 3-phosphate. D-Glyceraldehyde 3-phosphate + Orthophosphate + NAD+ <=> 3-Phospho-D-glyceroyl phosphate + NADH + H+ (R01061, EC 1.2.1.12). Catalysed by glyceraldehyde 3-phosphate dehydrogenase (phosphorylating): Sbal117_2339, Sbal117_2341.
(6) D-Glyceraldehyde 3-phosphate <=> Glycerone phosphate (R01015, EC 5.3.1.1). Catalysed by triosephosphate isomerase (TIM): Sbal117_3379.
(7) Glycerone phosphate + D-Glyceraldehyde 3-phosphate <=> D-Fructose 1,6-bisphosphate. D-Fructose 1,6-bisphosphate <=> Glycerone phosphate + D-Glyceraldehyde 3-phosphate (R01068, EC 4.1.2.13). Catalysed by fructose-bisphosphate aldolase, class II: Sbal117_0925.
(8) D-Fructose 1,6-bisphosphate => D-Fructose 6-phosphate. D-Fructose 1,6-bisphosphate + H2O <=> D-Fructose 6-phosphate + Orthophosphate (R00762, EC 3.1.3.11). Catalysed by fructose-1,6-bisphosphatase I: Sbal117_0708.

Pyruvate oxidation, pyruvate => acetyl-CoA (module M00307, complete in this genome)
(1) Pyruvate + Thiamin diphosphate => 2-(alpha-Hydroxyethyl)thiamine diphosphate. Pyruvate + Thiamin diphosphate <=> 2-(alpha-Hydroxyethyl)thiamine diphosphate + CO2 (R00014, EC 1.2.4.1). Catalysed by pyruvate dehydrogenase E1 component: Sbal117_4072.
(2) 2-(alpha-Hydroxyethyl)thiamine diphosphate + Enzyme N6-(lipoyl)lysine <=> [Dihydrolipoyllysine-residue acetyltransferase] S-acetyldihydrolipoyllysine + Thiamin diphosphate (R03270, EC 1.2.4.1). Catalysed by pyruvate dehydrogenase E1 component: Sbal117_4072.
(3) [Dihydrolipoyllysine-residue acetyltransferase] S-acetyldihydrolipoyllysine <=> Acetyl-CoA + Enzyme N6-(dihydrolipoyl)lysine. Acetyl-CoA + Enzyme N6-(dihydrolipoyl)lysine <=> CoA + [Dihydrolipoyllysine-residue acetyltransferase] S-acetyldihydrolipoyllysine (R02569, EC 2.3.1.12). Catalysed by pyruvate dehydrogenase E2 component (dihydrolipoyllysine-residue acetyltransferase): Sbal117_4071.
* Alternative to steps 1-3: Pyruvate => Acetyl-CoA. Pyruvate + CoA + NAD+ <=> Acetyl-CoA + CO2 + NADH + H+ (R00209, EC 1.2.1.104). Catalysed by pyruvate dehydrogenase E1 component: Sbal117_4072; dihydrolipoyl dehydrogenase: Sbal117_4070; pyruvate dehydrogenase E2 component (dihydrolipoyllysine-residue acetyltransferase): Sbal117_4071.
(4) Enzyme N6-(dihydrolipoyl)lysine <=> Enzyme N6-(lipoyl)lysine. Enzyme N6-(dihydrolipoyl)lysine + NAD+ <=> Enzyme N6-(lipoyl)lysine + NADH + H+ (R07618, EC 1.8.1.4). Catalysed by dihydrolipoyl dehydrogenase: Sbal117_4070.

Glycolysis (Embden-Meyerhof pathway), glucose => pyruvate (module M00001, partly present)
(1) alpha-D-Glucose => alpha-D-Glucose 6-phosphate. ATP + alpha-D-Glucose <=> ADP + alpha-D-Glucose 6-phosphate (R01786, EC 2.7.1.2). Catalysed by glucokinase: Sbal117_1514.
(2) alpha-D-Glucose 6-phosphate <=> D-Fructose 6-phosphate (R13199, EC 5.3.1.9). Catalysed by glucose-6-phosphate isomerase: Sbal117_1147.
(3) D-Fructose 6-phosphate => D-Fructose 1,6-bisphosphate. Reaction R00756 or R05805. No gene is listed for this step.
(4) D-Fructose 1,6-bisphosphate <=> Glycerone phosphate + D-Glyceraldehyde 3-phosphate. Reaction R01068 (Sbal117_0925), as in step 7 of module M00003.
(5) Glycerone phosphate <=> D-Glyceraldehyde 3-phosphate. Reaction R01015 (Sbal117_3379), as in step 6 of module M00003.
(6) D-Glyceraldehyde 3-phosphate <=> 3-Phospho-D-glyceroyl phosphate. Reaction R01061 (Sbal117_2339, Sbal117_2341), as in step 5 of module M00003.
(7) 3-Phospho-D-glyceroyl phosphate <=> 3-Phospho-D-glycerate. Reaction R01512 (Sbal117_0924), as in step 4 of module M00003.
(8) 3-Phospho-D-glycerate <=> 2-Phospho-D-glycerate. Reaction R01518 (Sbal117_4496), as in step 3 of module M00003.
(9) 2-Phospho-D-glycerate <=> Phosphoenolpyruvate. Reaction R00658 (Sbal117_3268), as in step 2 of module M00003.
(10) Phosphoenolpyruvate => Pyruvate. ATP + Pyruvate <=> ADP + Phosphoenolpyruvate (R00200, EC 2.7.1.40). Catalysed by pyruvate kinase: Sbal117_2366.

Further reactions
* alpha-D-Glucose <=> beta-D-Glucose (R01602, EC 5.1.3.3). Catalysed by aldose 1-epimerase: Sbal117_3884.
* beta-D-Glucose => beta-D-Glucose 6-phosphate. ATP + beta-D-Glucose <=> ADP + beta-D-Glucose 6-phosphate (R01600, EC 2.7.1.2). Catalysed by glucokinase: Sbal117_1514.
* alpha-D-Glucose 6-phosphate <=> beta-D-Glucose 6-phosphate (R02739, EC 5.1.3.15, 5.3.1.9). Catalysed by glucose-6-phosphate 1-epimerase: Sbal117_1840; glucose-6-phosphate isomerase: Sbal117_1147.
* alpha-D-Glucose 6-phosphate <=> beta-D-Fructose 6-phosphate (R02740, EC 5.3.1.9). Catalysed by glucose-6-phosphate isomerase: Sbal117_1147.
* Pyruvate <=> Phosphoenolpyruvate. ATP + Pyruvate + H2O <=> AMP + Phosphoenolpyruvate + Orthophosphate (R00199, EC 2.7.9.2). Catalysed by pyruvate, water dikinase: Sbal117_2624.
* Acetate => Acetyl-CoA. ATP + Acetate + CoA <=> AMP + Diphosphate + Acetyl-CoA (R00235, EC 6.2.1.1). Catalysed by acetyl-CoA synthetase: Sbal117_1869.
* Acetaldehyde <=> Acetate. Acetaldehyde + NADP+ + H2O <=> Acetate + NADPH + H+ (R00711, EC 1.2.1.-). Catalysed by aldehyde dehydrogenase: Sbal117_0350.
* Ethanol <=> Acetaldehyde. Ethanol + NADP+ <=> Acetaldehyde + NADPH + H+ (R00746, EC 1.1.1.2). Catalysed by alcohol dehydrogenase (NADP+): Sbal117_0773.
* Ethanol <=> Acetaldehyde. Ethanol + NAD+ <=> Acetaldehyde + NADH + H+ (R00754, EC 1.1.1.1). Catalysed by S-(hydroxymethyl)glutathione dehydrogenase / alcohol dehydrogenase: Sbal117_2554; acetaldehyde dehydrogenase / alcohol dehydrogenase: Sbal117_2041; alcohol dehydrogenase: Sbal117_1425.
* D-Glucose 1-phosphate <=> alpha-D-Glucose 6-phosphate (R00959, EC 5.4.2.2). Catalysed by phosphoglucomutase: Sbal117_2348.
* D-Glucose => alpha-D-Glucose 6-phosphate. Protein N(pi)-phospho-L-histidine + D-Glucose <=> Protein histidine + alpha-D-Glucose 6-phosphate (R02738, EC 2.7.1.199). Catalysed by sugar PTS system EIIA component: Sbal117_2493; glucose PTS system EIIB component: Sbal117_1553.
* Salicin => Salicin 6-phosphate. Protein N(pi)-phospho-L-histidine + Salicin <=> Protein histidine + Salicin 6-phosphate (R04394, EC 2.7.1.-). Catalysed by sugar PTS system EIIA component: Sbal117_2493.
* Arbutin => Arbutin 6-phosphate. Protein N(pi)-phospho-L-histidine + Arbutin <=> Protein histidine + Arbutin 6-phosphate (R05132, EC 2.7.1.-). Catalysed by sugar PTS system EIIA component: Sbal117_2493.

Compounds on the reference map, across all species
Pyruvate; Acetyl-CoA; D-Glucose; Acetate; Oxaloacetate; Thiamin diphosphate; Phosphoenolpyruvate; Acetaldehyde; D-Fructose 6-phosphate; D-Glucose 1-phosphate; Glycerone phosphate; D-Glyceraldehyde 3-phosphate; (S)-Lactate; 3-Phospho-D-glycerate; beta-D-Glucose; 3-Phospho-D-glyceroyl phosphate; alpha-D-Glucose; D-Fructose 1,6-bisphosphate; Ethanol; 2-Phospho-D-glycerate; alpha-D-Glucose 6-phosphate; 2,3-Bisphospho-D-glycerate; beta-D-Glucose 6-phosphate; Salicin; 2-(alpha-Hydroxyethyl)thiamine diphosphate; Arbutin; Arbutin 6-phosphate; Salicin 6-phosphate; Enzyme N6-(lipoyl)lysine; Enzyme N6-(dihydrolipoyl)lysine; [Dihydrolipoyllysine-residue acetyltransferase] S-acetyldihydrolipoyllysine

Modules complete in this genome
* Glycolysis, core module involving three-carbon compounds (M00002)
* Gluconeogenesis, oxaloacetate => fructose-6P (M00003)
* Pyruvate oxidation, pyruvate => acetyl-CoA (M00307)

Related pathways
* Citrate cycle (TCA cycle); Pentose phosphate pathway; Starch and sucrose metabolism; Pyruvate metabolism; Propanoate metabolism; Carbon fixation by Calvin cycle
